Steroid degradation in Monodelphis domestica
Subsystem of Path2Models BMID000000140292, a genome-scale metabolic model of Monodelphis domestica. It holds 2 reactions and 3 genes.
The model assigns no subsystems; reactions are grouped by the KEGG pathway of their KEGG reaction, so a group may be only a fragment of its pathway. Arrows are two-way because the pipeline did not curate directions.

- H(+) + androstenedione + NADPH ⇌ testosterone + NADP(+) in the intracellular. Testosterone:NADP+ 17-oxidoreductase (EC 1.1.1.239, 1.1.1.51, 1.1.1.62, 1.1.1.63, 1.1.1.64), encoded by HSD17B3 or HSD17B8 or HSD17B2.
- H(+) + NADH(2-) + androstenedione ⇌ testosterone + NAD(+) in the intracellular. Testosterone:NAD+ 17-oxidoreductase (EC 1.1.1.239, 1.1.1.51, 1.1.1.62, 1.1.1.63), encoded by HSD17B8 or HSD17B2 or HSD17B3.

Genes: HSD17B3, HSD17B8, HSD17B2